One subsystem of Model Exported from COBRA Toolbox (emilpaulitz/PCM), a genome-scale metabolic model of Arabidopsis thaliana: 3 reactions and 21 genes.

reaction | equation | compartment | EC | gene rule | PMID
L-glutamate:ferredoxin oxidoreductase (transaminating) | alpha-Ketoglutarate, 2-Oxoglutarate + Glutamine + 2 H+, proton + 2 Reduced ferredoxin -> 2 Glutamate + 2 Oxidized ferredoxin | chloroplast | 1.4.7.1 | H0E87_013493 or H0E87_021630 or H0E87_026248 or H0E87_027285 or lcl_JACEGQ020000006.1_prot_KAH8506711.1_2776 or lcl_JACEGQ020000006.1_prot_KAH8506712.1_2777 or lcl_JACEGQ020000012.1_prot_KAH8492120.1_1304 or lcl_JACEGQ020000015.1_prot_KAH8487596.1_1406 or lcl_JACEGQ020000016.1_prot_KAH8485785.1_1174 | -
Gln synthetase | Adenosine 5-triphosphate + Ammonia + Glutamate -> Adenosine 5-diphosphate + Orthophosphate + Glutamine + H+, proton | chloroplast | 6.3.1.2 | H0E87_015195 or H0E87_018368 or lcl_JACEGQ020000004.1_prot_KAH8511404.1_1579 or lcl_JACEGQ020000005.1_prot_KAH8507980.1_927 or lcl_JACEGQ020000005.1_prot_KAH8507981.1_928 or lcl_JACEGQ020000007.1_prot_KAH8503068.1_888 or lcl_JACEGQ020000008.1_prot_KAH8499861.1_281 or lcl_JACEGQ020000012.1_prot_KAH8491931.1_1115 or lcl_JACEGQ020000012.1_prot_KAH8491932.1_1116 or lcl_JACEGQ020000015.1_prot_KAH8487443.1_1253 or lcl_JACEGQ020000017.1_prot_KAH8483178.1_256 or lcl_JACEGQ020000017.1_prot_KAH8483179.1_257 | -
L-glutamate:NAD+ oxidoreductase (transaminating) | Nicotinamide adenine dinucleotide - reduced + alpha-Ketoglutarate, 2-Oxoglutarate + Glutamine + H+, proton -> Nicotinamide adenine dinucleotide + 2 Glutamate | chloroplast | 1.4.1.14 | lcl_JACEGQ020000012.1_prot_KAH8492120.1_1304 or lcl_JACEGQ020000015.1_prot_KAH8487596.1_1406 | -

Genes: H0E87_013493, H0E87_021630, H0E87_026248, H0E87_027285, lcl_JACEGQ020000006.1_prot_KAH8506711.1_2776, lcl_JACEGQ020000006.1_prot_KAH8506712.1_2777, lcl_JACEGQ020000012.1_prot_KAH8492120.1_1304, lcl_JACEGQ020000015.1_prot_KAH8487596.1_1406, lcl_JACEGQ020000016.1_prot_KAH8485785.1_1174, H0E87_015195, H0E87_018368, lcl_JACEGQ020000004.1_prot_KAH8511404.1_1579, lcl_JACEGQ020000005.1_prot_KAH8507980.1_927, lcl_JACEGQ020000005.1_prot_KAH8507981.1_928, lcl_JACEGQ020000007.1_prot_KAH8503068.1_888, lcl_JACEGQ020000008.1_prot_KAH8499861.1_281, lcl_JACEGQ020000012.1_prot_KAH8491931.1_1115, lcl_JACEGQ020000012.1_prot_KAH8491932.1_1116, lcl_JACEGQ020000015.1_prot_KAH8487443.1_1253, lcl_JACEGQ020000017.1_prot_KAH8483178.1_256, lcl_JACEGQ020000017.1_prot_KAH8483179.1_257

Subsystem: MetaCyc:Inorganic Nitrogen Assimilation